Pathway: Mismatch repair - Picosynechococcus sp. PCC 73109
KEGG pathway syv03430
Organism: Picosynechococcus sp. PCC 73109 (Prokaryotes > Bacteria > Cyanobacteriota > Picosynechococcus)
Projected from a reference pathway through KEGG orthologs, so not all of it need apply to this organism.
Only part of this genome's gene assignments is listed here.
Class: Genetic Information Processing > Replication and repair

Genes
- ligA (AWQ23_13195): DNA ligase (NAD(+)) LigA [K01972; EC 6.5.1.2]
- AWQ23_07220: DNA polymerase III subunit alpha [K02337; EC 2.7.7.7]
- AWQ23_11875: DNA polymerase III subunit alpha [K02337; EC 2.7.7.7]
- AWQ23_06490: DNA polymerase III subunit beta [K02338; EC 2.7.7.7]
- AWQ23_08040: DNA polymerase III subunit delta [K02340; EC 2.7.7.7]
- AWQ23_06455: DNA polymerase III subunit delta' [K02341; EC 2.7.7.7]
- AWQ23_08725: DNA polymerase III subunit gamma/tau [K02343; EC 2.7.7.7]
- AWQ23_00730: single-stranded DNA-binding protein [K03111]
- AWQ23_02825: AAA family ATPase [K03657; EC 5.6.2.4]
- AWQ23_10540: DNA helicase UvrD [K03657; EC 5.6.2.4]
- AWQ23_14535: hypothetical protein [K03657; EC 5.6.2.4]
- AWQ23_08305: adenine methyltransferase [K06223; EC 2.1.1.72]
